# Cardiolipin Biosynthesis CL(a-13:0/i-14:0/i-13:0/a-21:0)[rac] (SMP0498883, PW524139)

Organism: Mus musculus
Category: Metabolite Pathway / Metabolic
Propagated by homology from PW398191

## Description
Cardiolipin (CL) is an important component of the inner mitochondrial membrane where it constitutes about 20% of the total lipid composition. It is essential for the optimal function of numerous enzymes that are involved in mitochondrial energy metabolism (Wikipedia). Cardiolipin biosynthesis occurs mainly in the mitochondria, but there also exists an alternative synthesis route for CDP-diacylglycerol that takes place in the endoplasmic reticulum. This second route may supplement this pathway. All membrane-localized enzymes are coloured dark green in the image. First, dihydroxyacetone phosphate (or glycerone phosphate) from glycolysis is used by the cytosolic enzyme glycerol-3-phosphate dehydrogenase [NAD(+)] to synthesize sn-glycerol 3-phosphate. Second, the mitochondrial outer membrane enzyme glycerol-3-phosphate acyltransferase esterifies an acyl-group to the sn-1 position of sn-glycerol 3-phosphate to form 1-acyl-sn-glycerol 3-phosphate (lysophosphatidic acid or LPA). Third, the enzyme 1-acyl-sn-glycerol-3-phosphate acyltransferase converts LPA into phosphatidic acid (PA or 1,2-diacyl-sn-glycerol 3-phosphate) by esterifying an acyl-group to the sn-2 position of the glycerol backbone. PA is then transferred to the inner mitochondrial membrane to continue cardiolipin synthesis. Fourth, magnesium-dependent phosphatidate cytidylyltransferase catalyzes the conversion of PA into CDP-diacylglycerol. Fifth, CDP-diacylglycerol--glycerol-3-phosphate 3-phosphatidyltransferase synthesizes phosphatidylglycerophosphate (PGP). Sixth, phosphatidylglycerophosphatase and protein-tyrosine phosphatase dephosphorylates PGP to form phosphatidylglycerol (PG). Last, cardiolipin synthase catalyzes the synthesis of cardiolipin by transferring a phosphatidyl group from a second CDP-diacylglycerol to PG. It requires a divalent metal cation cofactor.

## Proteins
Glycerol-3-phosphate dehydrogenase [NAD(+)], cytoplasmic (Gpd1, P13707); Glycerol-3-phosphate dehydrogenase [NAD(+)], cytoplasmic (Gpd1, Q5DTS5); 1-Acyl-sn-glycerol-3-phosphate acyltransferase epsilon (Agpat5, Q9D1E8); 1-acyl-sn-glycerol-3-phosphate acyltransferase epsilon (Agpat5, Q8CGN6); Phosphatidate cytidylyltransferase 2 (Cds2, Q99L43); Phosphatidate cytidylyltransferase 2 (Cds2, Q6NSU1); CDP-diacylglycerol--glycerol-3-phosphate 3-phosphatidyltransferase, mitochondrial (Pgs1, Q8BHF7); CDP-diacylglycerol--glycerol-3-phosphate 3-phosphatidyltransferase, mitochondrial (Pgs1, Q8R4R7); Phosphatidylglycerophosphatase and protein-tyrosine phosphatase 1 (Ptpmt1, Q66GT5); Phosphatidylglycerophosphatase and protein-tyrosine phosphatase 1 (Ptpmt1, Q9D622); Glycerol-3-phosphate acyltransferase; Cardiolipin synthase

## Genes in the diagram
Gpam, Crls1

## Metabolites
Anteisotridecanoyl-CoA; CDP-DG(a-13:0/i-14:0); CDP-DG(i-13:0/a-21:0); Coenzyme A; Cytidine monophosphate; Cytidine triphosphate; Dihydroxyacetone phosphate; Glycerol 3-phosphate; Hydrogen Ion; Isotetradecanoyl-CoA; LysoPA(a-13:0/0:0); NAD; NADH; PA(a-13:0/i-14:0); PG(16:0/16:0); PGP(a-13:0/i-14:0); Phosphate; Pyrophosphate; Water

## Reactions among these elements
1. Dihydroxyacetone phosphate + NADH => Glycerol 3-phosphate + NAD; catalyst: Glycerol-3-phosphate dehydrogenase [NAD(+)], cytoplasmic (Gpd1)
2. Anteisotridecanoyl-CoA + Glycerol 3-phosphate => Coenzyme A + LysoPA(a-13:0/0:0); catalyst: Glycerol-3-phosphate acyltransferase
3. LysoPA(a-13:0/0:0) + Isotetradecanoyl-CoA => PA(a-13:0/i-14:0) + Coenzyme A; catalyst: 1-Acyl-sn-glycerol-3-phosphate acyltransferase epsilon
4. Cytidine triphosphate + PA(a-13:0/i-14:0) => Pyrophosphate + CDP-DG(a-13:0/i-14:0); catalyst: Phosphatidate cytidylyltransferase 2
5. CDP-DG(a-13:0/i-14:0) + Glycerol 3-phosphate => PGP(a-13:0/i-14:0) + Cytidine monophosphate; catalyst: CDP-diacylglycerol--glycerol-3-phosphate 3-phosphatidyltransferase, mitochondrial

## References
PMID 3027100, PMID 3755721, PMID 3015943, PMID 1721057, PMID 16682971, PMID 16141072